Path2Models BMID000000142233: Taurine and hypotaurine metabolism
Organism: Escherichia coli O150:H5 (strain SE15)
8 reactions and 14 genes.
The model assigns no subsystems; reactions are grouped by the KEGG pathway of their KEGG reaction, so a group may be only a fragment of its pathway. Arrows are two-way because the pipeline did not curate directions.

1. acetyl-CoA:phosphate acetyltransferase, EC 2.3.1.8
   CoA + acetyl phosphate(2-) <-> acetyl-CoA(4-) + phosphate  (intracellular)
   Genes: ECSF_2174 or ECSF_2310 or MetaCyc_GIA0_2213_MONOMER

2. 3-Sulfo-L-alanine carboxy-lyase (taurine-forming), EC 4.1.1.-, 4.1.1.15, 4.1.1.29
   H(+) + L-cysteate(1-) <-> CO(2) + taurine  (intracellular)
   Genes: ECSF_1402 or ECSF_3345

3. Taurine, 2-oxoglutarate:O2 oxidoreductase (sulfite-forming), EC 1.14.11.17
   CO(2) + ammonioacetaldehyde + succinate(2-) + HSO(3)(-) <-> 2-oxoglutarate + taurine + dioxygen  (intracellular)
   Genes: ECSF_0332 or MetaCyc_GIA0_340_MONOMER

4. L-glutamate:NAD+ oxidoreductase (deaminating), EC 1.4.1.2, 1.4.1.3, 1.4.1.4
   H2O + NAD(+) + L-glutamate <-> H(+) + NADH(2-) + NH4(+) + 2-oxoglutarate  (intracellular)
   Genes: ECSF_1622 or ECSF_3044 or ECSF_3045

5. L-Alanine:NAD+ oxidoreductase (deaminating), EC 1.4.1.1
   H2O + L-alanine zwitterion + NAD(+) <-> H(+) + NADH(2-) + NH4(+) + pyruvate  (intracellular)
   Genes: ECSF_2167

6. (5-L-glutamyl)-peptide:taurine 5-glutamyltransferase, EC 2.3.2.2
   taurine + (5-L-Glutamyl)-peptide <-> a peptide + 5-Glutamyl-taurine  (intracellular)
   Genes: ECSF_3264

7. 3-Sulfino-L-alanine carboxy-lyase, EC 4.1.1.15, 4.1.1.29
   H(+) + 3-sulfino-L-alanine <-> CO(2) + hypotaurine zwitterion  (intracellular)
   Genes: ECSF_1402 or ECSF_3345

8. ATP:acetate phosphotransferase, EC 2.7.2.1, 2.7.2.15
   acetyl phosphate(2-) + ADP <-> acetate + ATP  (intracellular)
   Genes: ECSF_2173 or MetaCyc_GIA0_2212_MONOMER

Genes: ECSF_0332, MetaCyc_GIA0_340_MONOMER, ECSF_2174, ECSF_2310, MetaCyc_GIA0_2213_MONOMER, ECSF_1402, ECSF_3345, ECSF_3264, ECSF_2173, MetaCyc_GIA0_2212_MONOMER, ECSF_1622, ECSF_3044, ECSF_3045, ECSF_2167